A KEGG organism pathway
Organism: Salmonella enterica subsp. enterica serovar Enteritidis P125109 (Prokaryotes > Bacteria > Enterobacteria > Salmonella)
Genes are placed on KEGG's reference pathway by orthology. The organism may not use every step.

[Reactions]
  1-Hydroxymethylnaphthalene => 1-Naphthaldehyde. 1-Hydroxymethylnaphthalene + NAD+ <=> 1-Naphthaldehyde + NADH + H+ (R06917, EC 1.1.1.1). Catalysed by alcohol dehydrogenase: SEN3835; S-(hydroxymethyl)glutathione dehydrogenase / alcohol dehydrogenase: SEN1425; acetaldehyde dehydrogenase / alcohol dehydrogenase: adhE (SEN1287); alcohol dehydrogenase, propanol-preferring: adhP (SEN1488).
  (2-Naphthyl)methanol => 2-Naphthaldehyde. (2-Naphthyl)methanol + NAD+ <=> 2-Naphthaldehyde + NADH + H+ (R06927, EC 1.1.1.1). Catalysed by alcohol dehydrogenase: SEN3835; S-(hydroxymethyl)glutathione dehydrogenase / alcohol dehydrogenase: SEN1425; acetaldehyde dehydrogenase / alcohol dehydrogenase: adhE; alcohol dehydrogenase, propanol-preferring: adhP.

Name of this pathway: Naphthalene degradation - Salmonella enterica subsp. enterica serovar Enteritidis P125109
KEGG pathway set00626
Class: Metabolism > Xenobiotics biodegradation and metabolism
